One subsystem of SRR9220622.asm1 (Gibbons-Lab/2021_microbiome_course_data), a genome-scale metabolic model of an organism or community that the file does not name: 8 reactions and 3 genes.
The model file names no subsystems; reactions are grouped by the subsystem or pathway that their identifiers have in BiGG, VMH, KEGG or MetaCyc, so a group may be only a fragment of its pathway.

1. FMN dependent monooxygenase  ethanesulfonate
   Ethanesulfonate + Flavin mononucleotide reduced C17H21N4O9P + O2 => Acetaldehyde + FMN C17H19N4O9P + H2O + H+ + Sulfite  (cytosol)
   Genes: k141_209_63

2. Sulfite reductase  NADPH2, EC 1.8.1.2
   3 H2O + Hydrogen sulfide + 3 NADP+ <=> 5 H+ + 3 NADPH + Sulfite  (cytosol)
   Genes: k141_264_41 or k141_264_42

3. FMN dependent monooxygenase  butanesulfonate
   Butanesulfonate + Flavin mononucleotide reduced C17H21N4O9P + O2 => Butanal + FMN C17H19N4O9P + H2O + H+ + Sulfite  (cytosol)
   Genes: k141_209_63

4. FMN dependent monooxygenase  hexanesulfonate
   Flavin mononucleotide reduced C17H21N4O9P + Hexanesulfonate + O2 => FMN C17H19N4O9P + H2O + H+ + Hexanal + Sulfite  (cytosol)
   Genes: k141_209_63

5. FMN dependent monooxygenase  taurine
   Flavin mononucleotide reduced C17H21N4O9P + O2 + Taurine => Aminoacetaldehyde C2H5NO + FMN C17H19N4O9P + H2O + H+ + Sulfite  (cytosol)
   Genes: k141_209_63

6. FMN dependent monooxygenase  sulfoacetate
   Flavin mononucleotide reduced C17H21N4O9P + O2 + Sulfoacetate => FMN C17H19N4O9P + Glyoxylate + H2O + H+ + Sulfite  (cytosol)
   Genes: k141_209_63

7. FMN dependent monooxygenase  isethionate
   Flavin mononucleotide reduced C17H21N4O9P + Isethionate + O2 => FMN C17H19N4O9P + Glycolaldehyde + H2O + H+ + Sulfite  (cytosol)
   Genes: k141_209_63

8. FmnRD dependent monooxygenase  methanesulfonate
   Flavin mononucleotide reduced C17H21N4O9P + Methanesulfonate + O2 => Formaldehyde + FMN C17H19N4O9P + H2O + H+ + Sulfite  (cytosol)
   Genes: k141_209_63

Genes: k141_209_63, k141_264_41, k141_264_42

Subsystem: Phosphate and sulfur